tRNA charging in an organism or community that the file does not name
Subsystem of CP026386 (sDiegoMart/coralme), a genome-scale metabolic model of an organism or community that the file does not name. It holds 7 reactions and 7 genes.
The model file names no subsystems; reactions are grouped by the subsystem or pathway that their identifiers have in BiGG, VMH, KEGG or MetaCyc, so a group may be only a fragment of its pathway.

reaction | equation | compartment | EC | gene rule | PMID
Histidyl-tRNA synthetase | ATP + L-Histidine + TRNA(His) → AMP + Diphosphate + L-Histidyl-tRNA(His) | cytosol | 6.1.1.21 | G_PA14_14890 [C3F42_22595] | -
Methionyl-tRNA synthetase | ATP + L-Methionine + TRNA(Met) → AMP + Diphosphate + L-Methionyl-tRNA (Met) | cytosol | 6.1.1.10 | G_PA14_19050 [C3F42_23985] | -
Tryptophanyl-tRNA synthetase | ATP + L-Tryptophan + TRNA(Trp) → AMP + Diphosphate + L-Tryptophanyl-tRNA(Trp) | cytosol | 6.1.1.2 | G_PA14_57670 [C3F42_12090] | -
Leucyl-tRNA synthetase | ATP + L-Leucine + TRNA(Leu) → AMP + Diphosphate + L-Leucyl-tRNA(Leu) | cytosol | 6.1.1.4 | G_PA14_12230 [C3F42_14020] | -
Tyrosyl-tRNA synthetase | ATP + L-Tyrosine + TRNA(Tyr) → AMP + Diphosphate + L-Tyrosyl-tRNA(Tyr) | cytosol | 6.1.1.1 | G_PA14_08560 [C3F42_14840] | -
Arginyl-tRNA synthetase | ATP + L-Arginine + TRNA(Arg) → AMP + Diphosphate + L-Arginyl-tRNA(Arg) | cytosol | 6.1.1.19 | G_PA14_66750 [C3F42_19625] | -
Threonyl-tRNA synthetase | ATP + L-Threonine + TRNA(Thr) → AMP + Diphosphate + L-Threonyl-tRNA(Thr) | cytosol | 6.1.1.3 | G_PA14_28650 [C3F42_04865] | -